AGORA 1.03 Dermacoccus nishinomiyaensis: Lysine metabolism
Organism: Dermacoccus nishinomiyaensis
12 reactions and 10 genes.

reaction | equation | compartment | EC | gene rule | PMID
ACCOALYS2: Lysine biosynthesis AAA pathway 2/AcetylCoA to Lysine | N2-Acetyl-L-aminoadipyl-delta-phosphate + Nicotinamide adenine dinucleotide phosphate - reduced -> N2-Acetyl-L-aminoadipate semialdehyde + Nicotinamide adenine dinucleotide phosphate + hydrogenphosphate | cytosol | - | g.244937.CDS.2795 or g.244937.CDS.2409 | -
DHDPRyr: Dihydrodipicolinate reductase (NADPH), reversible | 2,3-Dihydrodipicolinate + proton + Nicotinamide adenine dinucleotide phosphate - reduced <-> Nicotinamide adenine dinucleotide phosphate + 2,3,4,5-Tetrahydrodipicolinate | cytosol | - | - | -
26DAPLLAT: L,L-diaminopimelate aminotransferase | LL-2,6-Diaminoheptanedioate + 2-Oxoglutarate <-> L-glutamate(1-) + Water + proton + 2,3,4,5-Tetrahydrodipicolinate | cytosol | - | - | -
SDPTA: succinyldiaminopimelate transaminase | 2-Oxoglutarate + N-Succinyl-LL-2,6-diaminoheptanedioate <-> L-glutamate(1-) + N-Succinyl-2-L-amino-6-oxoheptanedioate | cytosol | 2.6.1.17 | g.244937.CDS.242 | -
THDPS: tetrahydrodipicolinate succinylase | Water + Succinyl-CoA + 2,3,4,5-Tetrahydrodipicolinate -> Coenzyme A + N-Succinyl-2-L-amino-6-oxoheptanedioate | cytosol | 2.3.1.117 | g.244937.CDS.706 or g.244937.CDS.706 | -
L2A6ODs: L-2-Amino-6-oxopimelate conversion to 2,3,4,5-Tetrahydrodipicolinate (spontaneous) | L-2-Amino-6-oxopimelate -> Water + proton + 2,3,4,5-Tetrahydrodipicolinate | cytosol | - | unknown gene | -
SACCD2: N6-(L-1,3-Dicarboxypropyl)-L-lysine:NAD+ oxidoreductase | Water + Nicotinamide adenine dinucleotide + L-saccharopinate(1-) <-> 2-Oxoglutarate + proton + L-lysinium(1+) + Nicotinamide adenine dinucleotide - reduced | cytosol | 1.5.1.7 | g.244937.CDS.2120 | -
LYS2OX: L-Lysine:oxygen 2-oxidoreductase (decarboxylating) | L-lysinium(1+) + O2 -> 5-Aminopentanamide + carbon dioxide + Water | cytosol | - | g.244937.CDS.2539 | -
APENTAMAH: 5-Aminopentanamide amidohydrolase | 5-Aminopentanamide + Water -> 5-Aminopentanoate + Ammonium | cytosol | 3.5.1.30 | g.244937.CDS.2311 or g.244937.CDS.2311 | -
SDPDS: succinyl-diaminopimelate desuccinylase | Water + N-Succinyl-LL-2,6-diaminoheptanedioate -> LL-2,6-Diaminoheptanedioate + Succinate | cytosol | 3.5.1.18 | g.244937.CDS.666 | -
DAPE: diaminopimelate epimerase | LL-2,6-Diaminoheptanedioate <-> meso-2,6-Diaminoheptanedioate | cytosol | 5.1.1.7 | g.244937.CDS.1850 | -
DAPDC: diaminopimelate decarboxylase | meso-2,6-Diaminoheptanedioate + proton -> carbon dioxide + L-lysinium(1+) | cytosol | 4.1.1.20 | g.244937.CDS.601 | -